A KEGG organism pathway
Organism: Vibrio sp. STUT-A11 (Prokaryotes > Bacteria > other Gammaproteobacteria > Vibrio)
Projected from a reference pathway through KEGG orthologs, so not all of it need apply to this organism.
Only part of this genome's gene assignments is listed here. (part 3 of 6)

## Reaction sequence 27
2) UDP <=> UTP. ATP + UDP <=> ADP + UTP (R00156, EC 2.7.4.6). Catalysed by nucleoside-diphosphate kinase: ndk.
3) UTP <=> CTP. ATP + UTP + Ammonia <=> ADP + Orthophosphate + CTP (R00571, EC 6.3.4.2). Catalysed by CTP synthase: pyrG (VspSTUT11_04260). Alternatively: ATP + UTP + L-Glutamine + H2O <=> ADP + Orthophosphate + CTP + L-Glutamate (R00573, EC 6.3.4.2). Catalysed by CTP synthase: pyrG.
4) CTP <=> CDP. ATP + CDP <=> ADP + CTP (R00570, EC 2.7.4.6). Catalysed by nucleoside-diphosphate kinase: ndk.

## Reaction sequence 28 (genes listed for only part of it)
1) L-Leucine <=> 4-Methyl-2-oxopentanoate. Reaction R01090.
2) 4-Methyl-2-oxopentanoate + Enzyme N6-(lipoyl)lysine => [Dihydrolipoyllysine-residue (2-methylpropanoyl)transferase] S-(3-methylbutanoyl)dihydrolipoyllysine. 4-Methyl-2-oxopentanoate + Thiamin diphosphate <=> 3-Methyl-1-hydroxybutyl-ThPP + CO2 (R07601, EC 1.2.4.4). Catalysed by 2-oxoisovalerate dehydrogenase E1 component subunit alpha: VspSTUT11_44000; 2-oxoisovalerate dehydrogenase E1 component: bkdA (VspSTUT11_44200). Then: 3-Methyl-1-hydroxybutyl-ThPP + Enzyme N6-(lipoyl)lysine <=> [Dihydrolipoyllysine-residue (2-methylpropanoyl)transferase] S-(3-methylbutanoyl)dihydrolipoyllysine + Thiamin diphosphate (R07602, EC 1.2.4.4). Catalysed by 2-oxoisovalerate dehydrogenase E1 component subunit alpha: VspSTUT11_44000; 2-oxoisovalerate dehydrogenase E1 component: bkdA.
3) [Dihydrolipoyllysine-residue (2-methylpropanoyl)transferase] S-(3-methylbutanoyl)dihydrolipoyllysine <=> 3-Methylbutanoyl-CoA + Enzyme N6-(dihydrolipoyl)lysine. 3-Methylbutanoyl-CoA + Enzyme N6-(dihydrolipoyl)lysine <=> CoA + [Dihydrolipoyllysine-residue (2-methylpropanoyl)transferase] S-(3-methylbutanoyl)dihydrolipoyllysine (R04097, EC 2.3.1.168). Catalysed by 2-oxoisovalerate dehydrogenase E2 component (dihydrolipoyl transacylase): VspSTUT11_44020.
4) Enzyme N6-(dihydrolipoyl)lysine <=> Enzyme N6-(lipoyl)lysine. Reaction R07618 (lpd), as in step 3 of reaction sequence 23.
5) From the product of step 3: 3-Methylbutanoyl-CoA <=> 3-Methylcrotonyl-CoA. Reaction R04095.
6) 3-Methylcrotonyl-CoA <=> 3-Methylglutaconyl-CoA. ATP + 3-Methylcrotonyl-CoA + HCO3- <=> ADP + Orthophosphate + 3-Methylglutaconyl-CoA (R04138, EC 6.4.1.4). Catalysed by 3-methylcrotonyl-CoA carboxylase alpha subunit: VspSTUT11_39950.
7) 3-Methylglutaconyl-CoA <=> (S)-3-Hydroxy-3-methylglutaryl-CoA. Reaction R02085.
8) (S)-3-Hydroxy-3-methylglutaryl-CoA <=> Acetoacetate. Reaction R01360.

## Reaction sequence 29
1) Sedoheptulose 7-phosphate <=> D-glycero-beta-D-manno-Heptose 7-phosphate (R05645, EC 5.3.1.28). Catalysed by D-sedoheptulose 7-phosphate isomerase: gmhA_1 (VspSTUT11_06790).
2) D-glycero-beta-D-manno-Heptose 7-phosphate <=> D-glycero-beta-D-manno-Heptose 1,7-bisphosphate. ATP + D-glycero-beta-D-manno-Heptose 7-phosphate <=> ADP + D-glycero-beta-D-manno-Heptose 1,7-bisphosphate (R05646, EC 2.7.1.167). Catalysed by D-beta-D-heptose 7-phosphate kinase / D-beta-D-heptose 1-phosphate adenosyltransferase: hldE (VspSTUT11_25780).
3) D-glycero-beta-D-manno-Heptose 1,7-bisphosphate <=> D-glycero-beta-D-manno-Heptose 1-phosphate. D-glycero-beta-D-manno-Heptose 1,7-bisphosphate + H2O <=> D-glycero-beta-D-manno-Heptose 1-phosphate + Orthophosphate (R05647, EC 3.1.3.82). Catalysed by D-glycero-D-manno-heptose 1,7-bisphosphate phosphatase: VspSTUT11_22910.
4) D-glycero-beta-D-manno-Heptose 1-phosphate <=> ADP-D-glycero-beta-D-manno-heptose. ATP + D-glycero-beta-D-manno-Heptose 1-phosphate <=> Diphosphate + ADP-D-glycero-beta-D-manno-heptose (R05644, EC 2.7.7.70). Catalysed by D-beta-D-heptose 7-phosphate kinase / D-beta-D-heptose 1-phosphate adenosyltransferase: hldE.
5) ADP-D-glycero-beta-D-manno-heptose <=> ADP-L-glycero-beta-D-manno-heptose (R05176, EC 5.1.3.20). Catalysed by ADP-L-glycero-D-manno-heptose 6-epimerase: hldD (VspSTUT11_27590).

## Reaction sequence 30
1) Pantothenate <=> D-4'-Phosphopantothenate. ATP + Pantothenate <=> ADP + D-4'-Phosphopantothenate (R03018, EC 2.7.1.33). Catalysed by type I pantothenate kinase: coaA (VspSTUT11_01110).
2) D-4'-Phosphopantothenate <=> (R)-4'-Phosphopantothenoyl-L-cysteine. CTP + D-4'-Phosphopantothenate + L-Cysteine <=> CMP + Diphosphate + (R)-4'-Phosphopantothenoyl-L-cysteine (R04231, EC 6.3.2.5). Catalysed by phosphopantothenoylcysteine decarboxylase / phosphopantothenate---cysteine ligase: coaBC (VspSTUT11_27830).
3) (R)-4'-Phosphopantothenoyl-L-cysteine <=> Pantetheine 4'-phosphate. (R)-4'-Phosphopantothenoyl-L-cysteine <=> Pantetheine 4'-phosphate + CO2 (R03269, EC 4.1.1.36). Catalysed by phosphopantothenoylcysteine decarboxylase / phosphopantothenate---cysteine ligase: coaBC.
4) Pantetheine 4'-phosphate <=> Dephospho-CoA. ATP + Pantetheine 4'-phosphate <=> Diphosphate + Dephospho-CoA (R03035, EC 2.7.7.3). Catalysed by pantetheine-phosphate adenylyltransferase: coaD (VspSTUT11_27760).
5) Dephospho-CoA <=> CoA. ATP + Dephospho-CoA <=> ADP + CoA (R00130, EC 2.7.1.24). Catalysed by dephospho-CoA kinase: coaE (VspSTUT11_04670).

## Reaction sequence 31
1) Pimeloyl-[acyl-carrier protein] <=> 8-Amino-7-oxononanoate. Pimeloyl-[acyl-carrier protein] + L-Alanine <=> 8-Amino-7-oxononanoate + Acyl-carrier protein + CO2 (R10124, EC 2.3.1.47). Catalysed by 8-amino-7-oxononanoate synthase: bioF (VspSTUT11_19260).
2) New starting compound: Pimeloyl-CoA <=> 8-Amino-7-oxononanoate. Pimeloyl-CoA + L-Alanine <=> 8-Amino-7-oxononanoate + CoA + CO2 (R03210, EC 2.3.1.47). Catalysed by 8-amino-7-oxononanoate synthase: bioF.
3) 8-Amino-7-oxononanoate <=> 7,8-Diaminononanoate. S-Adenosyl-L-methionine + 8-Amino-7-oxononanoate <=> S-Adenosyl-4-methylthio-2-oxobutanoate + 7,8-Diaminononanoate (R03231, EC 2.6.1.62). Catalysed by adenosylmethionine---8-amino-7-oxononanoate aminotransferase: bioA (VspSTUT11_19280).
4) 7,8-Diaminononanoate <=> Dethiobiotin. ATP + 7,8-Diaminononanoate + CO2 <=> ADP + Orthophosphate + Dethiobiotin (R03182, EC 6.3.3.3). Catalysed by dethiobiotin synthetase: bioD (VspSTUT11_19240).
5) Dethiobiotin <=> Biotin. Dethiobiotin + Sulfur donor + 2 S-Adenosyl-L-methionine + 2 e- + 2 H+ <=> Biotin + 2 L-Methionine + 2 5'-Deoxyadenosine (R01078, EC 2.8.1.6). Catalysed by biotin synthase: bioB (VspSTUT11_19270).

## Reaction sequence 32 (genes listed for only part of it)
1) trans-Cinnamate <=> cis-3-(3-Carboxyethenyl)-3,5-cyclohexadiene-1,2-diol. Reaction R06783.
2) cis-3-(3-Carboxyethenyl)-3,5-cyclohexadiene-1,2-diol <=> trans-2,3-Dihydroxycinnamate. Reaction R06785.
3) From the substrate of step 1: trans-Cinnamate <=> trans-3-Hydroxycinnamate. Reaction R06781.
4) trans-3-Hydroxycinnamate <=> trans-2,3-Dihydroxycinnamate. trans-3-Hydroxycinnamate + Oxygen + NADH + H+ <=> trans-2,3-Dihydroxycinnamate + H2O + NAD+ (R06787, EC 1.14.13.127). Catalysed by 3-(3-hydroxy-phenyl)propionate hydroxylase: mhpA (VspSTUT11_14690).
5) trans-2,3-Dihydroxycinnamate <=> 2-Hydroxy-6-ketononatrienedioate. trans-2,3-Dihydroxycinnamate + Oxygen <=> 2-Hydroxy-6-ketononatrienedioate (R06788, EC 1.13.11.16). Catalysed by 2,3-dihydroxyphenylpropionate 1,2-dioxygenase: mhpB (VspSTUT11_14700).
6) 2-Hydroxy-6-ketononatrienedioate <=> 2-Hydroxy-2,4-pentadienoate. Reaction R06789.
7) 2-Hydroxy-2,4-pentadienoate <=> 4-Hydroxy-2-oxopentanoate. 2-Hydroxy-2,4-pentadienoate + H2O <=> 4-Hydroxy-2-oxopentanoate (R02601, EC 4.2.1.80). Catalysed by 2-keto-4-pentenoate hydratase: mhpD (VspSTUT11_14720).
8) 4-Hydroxy-2-oxopentanoate <=> Acetaldehyde. Acetaldehyde + Pyruvate <=> 4-Hydroxy-2-oxopentanoate (R00750, EC 4.1.3.39). Catalysed by 4-hydroxy 2-oxovalerate aldolase: mhpE (VspSTUT11_14740).
9) Acetaldehyde <=> Acetyl-CoA. Acetaldehyde + CoA + NAD+ <=> Acetyl-CoA + NADH + H+ (R00228, EC 1.2.1.10). Catalysed by acetaldehyde dehydrogenase: mhpF (VspSTUT11_14730).

## Reaction sequence 33 (genes listed for only part of it)
1) L-Aspartate <=> 4-Phospho-L-aspartate. Reaction R00480 (thrA), as in step 1 of reaction sequence 7.
2) 4-Phospho-L-aspartate <=> L-Aspartate 4-semialdehyde. Reaction R02291 (asd_1, asd_2), as in step 2 of reaction sequence 7.
3) L-Aspartate 4-semialdehyde <=> L-2,4-Diaminobutanoate. Reaction R06977.
4) L-2,4-Diaminobutanoate <=> N(gamma)-Acetyldiaminobutyrate. L-2,4-Diaminobutanoate + Acetyl-CoA <=> N(gamma)-Acetyldiaminobutyrate + CoA (R06978, EC 2.3.1.178). Catalysed by L-2,4-diaminobutyric acid acetyltransferase: ectA (VspSTUT11_16700).
5) N(gamma)-Acetyldiaminobutyrate <=> Ectoine. N(gamma)-Acetyldiaminobutyrate <=> H2O + Ectoine (R06979, EC 4.2.1.108). Catalysed by L-ectoine synthase: ectC (VspSTUT11_16680).

## Reaction sequence 34
1) Tetrahydrofolate <=> 5,10-Methylenetetrahydrofolate. Reaction R00945 (glyA1, glyA2_1, glyA2_2), as in step 4 of reaction sequence 19.
2) 5,10-Methylenetetrahydrofolate <=> 5,10-Methenyltetrahydrofolate. 5,10-Methylenetetrahydrofolate + NADP+ <=> 5,10-Methenyltetrahydrofolate + NADPH (R01220, EC 1.5.1.5). Catalysed by methylenetetrahydrofolate dehydrogenase (NADP+) / methenyltetrahydrofolate cyclohydrolase: folD (VspSTUT11_21410).
3) 5,10-Methenyltetrahydrofolate <=> 10-Formyltetrahydrofolate. 5,10-Methenyltetrahydrofolate + H2O <=> 10-Formyltetrahydrofolate + H+ (R01655, EC 3.5.4.9). Catalysed by methylenetetrahydrofolate dehydrogenase (NADP+) / methenyltetrahydrofolate cyclohydrolase: folD.
4) 10-Formyltetrahydrofolate <=> Tetrahydrofolate. Tetrahydrofolate + Formate + ATP <=> ADP + Orthophosphate + 10-Formyltetrahydrofolate (R00943, EC 6.3.4.3). Catalysed by formate--tetrahydrofolate ligase: fhs (VspSTUT11_43560).

## Reaction sequence 35 (genes listed for only part of it)
1) L-Histidine <=> Urocanate. L-Histidine <=> Urocanate + Ammonia (R01168, EC 4.3.1.3). Catalysed by histidine ammonia-lyase: hutH (VspSTUT11_32030).
2) Urocanate <=> 4-Imidazolone-5-propanoate. 4-Imidazolone-5-propanoate <=> Urocanate + H2O (R02914, EC 4.2.1.49). Catalysed by urocanate hydratase: hutU (VspSTUT11_32020).
3) 4-Imidazolone-5-propanoate <=> N-Formimino-L-glutamate. 4-Imidazolone-5-propanoate + H2O <=> N-Formimino-L-glutamate (R02288, EC 3.5.2.7). Catalysed by imidazolonepropionase: hutI (VspSTUT11_17900).
4) N-Formimino-L-glutamate <=> N-Formyl-L-glutamate. Reaction R02286.
5) N-Formyl-L-glutamate <=> L-Glutamate. Reaction R00525.
* Alternative to steps 4-5: N-Formimino-L-glutamate <=> L-Glutamate. N-Formimino-L-glutamate + H2O <=> L-Glutamate + Formamide (R02285, EC 3.5.3.8). Catalysed by formiminoglutamase: hutG (VspSTUT11_17910).

## Reaction sequence 36
1) Sulfate <=> Adenylyl sulfate. ATP + Sulfate <=> Diphosphate + Adenylyl sulfate (R00529, EC 2.7.7.4). Catalysed by sulfate adenylyltransferase subunit 1: cysN_1 (VspSTUT11_26670), cysN_2 (VspSTUT11_27470); sulfate adenylyltransferase subunit 2: cysD_1 (VspSTUT11_26680), cysD_2 (VspSTUT11_27500).
2) Adenylyl sulfate <=> 3'-Phosphoadenylyl sulfate. ATP + Adenylyl sulfate <=> ADP + 3'-Phosphoadenylyl sulfate (R00509, EC 2.7.1.25). Catalysed by adenylylsulfate kinase: cysC_1 (VspSTUT11_26650), cysC_2 (VspSTUT11_27480).
3) 3'-Phosphoadenylyl sulfate <=> Sulfite. Thioredoxin + 3'-Phosphoadenylyl sulfate <=> Thioredoxin disulfide + Sulfite + Adenosine 3',5'-bisphosphate (R02021, EC 1.8.4.8). Catalysed by phosphoadenosine phosphosulfate reductase: cysH (VspSTUT11_02810).
4) Sulfite <=> Hydrogen sulfide. Hydrogen sulfide + 3 NADP+ + 3 H2O <=> Sulfite + 3 NADPH + 3 H+ (R00858, EC 1.8.1.2). Catalysed by sulfite reductase (NADPH) flavoprotein alpha-component: cysJ (VspSTUT11_02790); sulfite reductase (NADPH) hemoprotein beta-component: cysI (VspSTUT11_02800).

## Reaction sequence 37
1) 3-Methyl-2-oxobutanoic acid + Acetyl-CoA <=> alpha-Isopropylmalate. alpha-Isopropylmalate + CoA <=> Acetyl-CoA + 3-Methyl-2-oxobutanoic acid + H2O (R01213, EC 2.3.3.13). Catalysed by 2-isopropylmalate synthase: leuA_1 (VspSTUT11_26210), leuA_2 (VspSTUT11_42410).
2) alpha-Isopropylmalate => (2R,3S)-3-Isopropylmalate. alpha-Isopropylmalate <=> 2-Isopropylmaleate + H2O (R03968, EC 4.2.1.33). Catalysed by 3-isopropylmalate/(R)-2-methylmalate dehydratase large subunit: leuC (VspSTUT11_26230); 3-isopropylmalate/(R)-2-methylmalate dehydratase small subunit: leuD (VspSTUT11_26240). Then: (2R,3S)-3-Isopropylmalate <=> 2-Isopropylmaleate + H2O (R04001, EC 4.2.1.33). Catalysed by 3-isopropylmalate/(R)-2-methylmalate dehydratase large subunit: leuC; 3-isopropylmalate/(R)-2-methylmalate dehydratase small subunit: leuD.
3) (2R,3S)-3-Isopropylmalate <=> 4-Methyl-2-oxopentanoate. (2R,3S)-3-Isopropylmalate + NAD+ <=> (2S)-2-Isopropyl-3-oxosuccinate + NADH + H+ (R04426, EC 1.1.1.85). Catalysed by 3-isopropylmalate dehydrogenase: leuB (VspSTUT11_26220). Then: 4-Methyl-2-oxopentanoate + CO2 <=> (2S)-2-Isopropyl-3-oxosuccinate (R01652). Non-enzymatic.

## Reaction sequence 38 (genes listed for only part of it)
1) D-Glucose 1-phosphate <=> UDP-glucose. UTP + D-Glucose 1-phosphate <=> Diphosphate + UDP-glucose (R00289, EC 2.7.7.9). Catalysed by UTP--glucose-1-phosphate uridylyltransferase: VspSTUT11_02900.
2) UDP-glucose <=> Amylose. Reaction R00292.
3) From the substrate of step 1: D-Glucose 1-phosphate <=> ADP-glucose. ATP + D-Glucose 1-phosphate <=> Diphosphate + ADP-glucose (R00948, EC 2.7.7.27). Catalysed by glucose-1-phosphate adenylyltransferase: glgC1 (VspSTUT11_20000), glgC2 (VspSTUT11_43570).
4) ADP-glucose <=> Amylose. ADP-glucose + Amylose <=> ADP + Amylose (R02421, EC 2.4.1.21). Catalysed by starch synthase: glgA (VspSTUT11_19990).
5) Amylose <=> Starch (R02110, EC 2.4.1.18). Catalysed by 1,4-alpha-glucan branching enzyme: glgB (VspSTUT11_32730).

## Reaction sequence 39
1) Octanoyl-[acp] <=> [Lipoyl-carrier protein E2]-N6-octanoyl-L-lysine. Octanoyl-[acp] + Lipoyl-carrier protein E2 <=> [Lipoyl-carrier protein E2]-N6-octanoyl-L-lysine + Acyl-carrier protein (R12427, EC 2.3.1.181). Catalysed by lipoyl(octanoyl) transferase: lipB (VspSTUT11_22830).
2) [Lipoyl-carrier protein E2]-N6-octanoyl-L-lysine <=> Enzyme N6-(dihydrolipoyl)lysine. [Lipoyl-carrier protein E2]-N6-octanoyl-L-lysine + [Fe-S] cluster scaffold protein carrying a [4Fe-4S]2+ cluster + 2 S-Adenosyl-L-methionine + 2 Reduced [2Fe-2S] ferredoxin + 8 H+ <=> Enzyme N6-(dihydrolipoyl)lysine + [Fe-S] cluster scaffold protein + 2 Hydrogen sulfide + 4 Fe2+ + 2 L-Methionine + 2 5'-Deoxyadenosine + 2 Oxidized [2Fe-2S] ferredoxin (R12423, EC 2.8.1.8). Catalysed by lipoyl synthase: lipA (VspSTUT11_22840).
3) From the substrate of step 1: Octanoyl-[acp] <=> [Glycine cleavage system H]-N6-octanoyl-L-lysine. Octanoyl-[acp] + Glycine cleavage system H <=> [Glycine cleavage system H]-N6-octanoyl-L-lysine + Acyl-carrier protein (R12428, EC 2.3.1.181). Catalysed by lipoyl(octanoyl) transferase: lipB.
4) [Glycine cleavage system H]-N6-octanoyl-L-lysine <=> Dihydrolipoylprotein. [Glycine cleavage system H]-N6-octanoyl-L-lysine + [Fe-S] cluster scaffold protein carrying a [4Fe-4S]2+ cluster + 2 S-Adenosyl-L-methionine + 2 Reduced [2Fe-2S] ferredoxin + 8 H+ <=> Dihydrolipoylprotein + [Fe-S] cluster scaffold protein + 2 Hydrogen sulfide + 4 Fe2+ + 2 L-Methionine + 2 5'-Deoxyadenosine + 2 Oxidized [2Fe-2S] ferredoxin (R12424, EC 2.8.1.8). Catalysed by lipoyl synthase: lipA.

## Reaction sequence 40 (genes listed for only part of it)
1) Chorismate <=> Anthranilate. Chorismate + Ammonia <=> Anthranilate + Pyruvate + H2O (R00985, EC 4.1.3.27). Catalysed by anthranilate synthase component I: trpE (VspSTUT11_10470); anthranilate synthase component II: trpG (VspSTUT11_10460). Alternatively: Chorismate + L-Glutamine <=> Anthranilate + Pyruvate + L-Glutamate (R00986, EC 4.1.3.27). Catalysed by anthranilate synthase component I: trpE; anthranilate synthase component II: trpG.
2) Anthranilate <=> N-(5-Phospho-D-ribosyl)anthranilate. Reaction R01073.
3) N-(5-Phospho-D-ribosyl)anthranilate <=> 1-(2-Carboxyphenylamino)-1-deoxy-D-ribulose 5-phosphate. Reaction R03509.
4) 1-(2-Carboxyphenylamino)-1-deoxy-D-ribulose 5-phosphate <=> Indoleglycerol phosphate. Reaction R03508.
5) Indoleglycerol phosphate <=> L-Tryptophan. L-Serine + Indoleglycerol phosphate <=> L-Tryptophan + D-Glyceraldehyde 3-phosphate + H2O (R02722, EC 4.2.1.20). Catalysed by tryptophan synthase alpha chain: trpA (VspSTUT11_10420).

## Reaction sequence 41 (genes listed for only part of it)
1) IMP <=> N6-(1,2-Dicarboxyethyl)-AMP. GTP + IMP + L-Aspartate <=> GDP + Orthophosphate + N6-(1,2-Dicarboxyethyl)-AMP (R01135, EC 6.3.4.4). Catalysed by adenylosuccinate synthase: purA_1 (VspSTUT11_02020), purA_2 (VspSTUT11_32420).
2) N6-(1,2-Dicarboxyethyl)-AMP <=> AMP. Reaction R01083.
3) AMP <=> ADP. ATP + AMP <=> 2 ADP (R00127, EC 2.7.4.3). Catalysed by adenylate kinase: adk (VspSTUT11_21960).
4) ADP <=> ATP. ATP + NDP <=> ADP + Nucleoside triphosphate (R00331, EC 2.7.4.6). Catalysed by nucleoside-diphosphate kinase: ndk.

## Reaction sequence 42
1) L-Glutamate <=> L-Glutamyl 5-phosphate. ATP + L-Glutamate <=> ADP + L-Glutamyl 5-phosphate (R00239, EC 2.7.2.11). Catalysed by glutamate 5-kinase: proB (VspSTUT11_23210).
2) L-Glutamyl 5-phosphate <=> L-Glutamate 5-semialdehyde. L-Glutamate 5-semialdehyde + Orthophosphate + NADP+ <=> L-Glutamyl 5-phosphate + NADPH + H+ (R03313, EC 1.2.1.41). Catalysed by glutamate-5-semialdehyde dehydrogenase: proA (VspSTUT11_23200).
3) L-Glutamate 5-semialdehyde <=> (S)-1-Pyrroline-5-carboxylate. L-Glutamate 5-semialdehyde <=> (S)-1-Pyrroline-5-carboxylate + H2O (R03314). Non-enzymatic.
4) (S)-1-Pyrroline-5-carboxylate <=> L-Proline. L-Proline + NADP+ <=> (S)-1-Pyrroline-5-carboxylate + NADPH + H+ (R01251, EC 1.5.1.2). Catalysed by pyrroline-5-carboxylate reductase: proC (VspSTUT11_03760).

## Reaction sequence 43
1) Nitrate <=> Nitrite. Nitrite + Acceptor + H2O <=> Nitrate + Reduced acceptor (R00798, EC 1.7.99.-). Catalysed by nitrate reductase (cytochrome): napA (VspSTUT11_37770); nitrate reductase (cytochrome), electron transfer subunit: VspSTUT11_37760. Alternatively: 2 Ferrocytochrome + Nitrate <=> 2 Ferricytochrome + Nitrite + H2O (R03071, EC 1.9.6.1). Catalysed by nitrate reductase (cytochrome): napA.
2) Nitrite <=> Ammonia. Ammonia + 3 NAD+ + 2 H2O <=> Nitrite + 3 NADH + 3 H+ (R00787, EC 1.7.1.15). Catalysed by nitrite reductase (NADH) small subunit: nirD-2 (VspSTUT11_40220), nirD (VspSTUT11_42140).

## Reaction sequence 44
1) Carbamoyl phosphate + L-Ornithine <=> L-Citrulline. Carbamoyl phosphate + L-Ornithine <=> Orthophosphate + L-Citrulline (R01398, EC 2.1.3.3). Catalysed by ornithine carbamoyltransferase: argF (VspSTUT11_03470).
2) L-Citrulline + L-Aspartate <=> N-(L-Arginino)succinate. ATP + L-Citrulline + L-Aspartate <=> AMP + Diphosphate + N-(L-Arginino)succinate (R01954, EC 6.3.4.5). Catalysed by argininosuccinate synthase: argG (VspSTUT11_02490).
3) N-(L-Arginino)succinate <=> L-Arginine + Fumarate. N-(L-Arginino)succinate <=> Fumarate + L-Arginine (R01086, EC 4.3.2.1). Catalysed by argininosuccinate lyase / amino-acid N-acetyltransferase: argH.

## Reaction sequence 45
1) L-Glutamate <=> gamma-L-Glutamyl-L-cysteine. ATP + L-Glutamate + L-Cysteine <=> ADP + Orthophosphate + gamma-L-Glutamyl-L-cysteine (R00894, EC 6.3.2.2). Catalysed by glutamate---cysteine ligase: gshA (VspSTUT11_04550).
2) gamma-L-Glutamyl-L-cysteine <=> Glutathione. ATP + gamma-L-Glutamyl-L-cysteine + Glycine <=> ADP + Orthophosphate + Glutathione (R00497, EC 6.3.2.3). Catalysed by glutathione synthase: gshB (VspSTUT11_03820).

## Reaction sequence 46 (genes listed for only part of it)
1) beta-D-Glucose 6-phosphate <=> D-Glucono-1,5-lactone 6-phosphate. beta-D-Glucose 6-phosphate + NADP+ <=> D-Glucono-1,5-lactone 6-phosphate + NADPH + H+ (R02736, EC 1.1.1.363, 1.1.1.49). Catalysed by glucose-6-phosphate 1-dehydrogenase: zwf (VspSTUT11_16570).
2) D-Glucono-1,5-lactone 6-phosphate <=> 6-Phospho-D-gluconate. Reaction R02035.
3) 6-Phospho-D-gluconate <=> 2-Dehydro-3-deoxy-6-phospho-D-gluconate. Reaction R02036.
4) 2-Dehydro-3-deoxy-6-phospho-D-gluconate <=> D-Glyceraldehyde 3-phosphate + Pyruvate (R05605, EC 4.1.2.14). Catalysed by 2-dehydro-3-deoxyphosphogluconate aldolase / (4S)-4-hydroxy-2-oxoglutarate aldolase: VspSTUT11_28940.

## Reaction sequence 47 (genes listed for only part of it)
1) D-Galactose <=> alpha-D-Galactose. Reaction R10619.
2) alpha-D-Galactose <=> alpha-D-Galactose 1-phosphate. ATP + alpha-D-Galactose <=> ADP + alpha-D-Galactose 1-phosphate (R01092, EC 2.7.1.6). Catalysed by galactokinase: galK_1 (VspSTUT11_12270), galK_2 (VspSTUT11_12700), galK_3 (VspSTUT11_38230), galK_4 (VspSTUT11_45310).
3) alpha-D-Galactose 1-phosphate + UDP-glucose <=> UDP-alpha-D-galactose + D-Glucose 1-phosphate. Reaction R00955.
4) UDP-alpha-D-galactose <=> UDP-glucose. UDP-glucose <=> UDP-alpha-D-galactose (R00291, EC 5.1.3.2). Catalysed by UDP-glucose 4-epimerase: VspSTUT11_12250, VspSTUT11_45330.

## Reaction sequence 48
1) Acetyl-CoA <=> Acetyl phosphate. Acetyl-CoA + Orthophosphate <=> CoA + Acetyl phosphate (R00230, EC 2.3.1.8). Catalysed by putative phosphotransacetylase: VspSTUT11_17500.
2) Acetyl phosphate <=> Acetate. ATP + Acetate <=> ADP + Acetyl phosphate (R00315, EC 2.7.2.1). Catalysed by acetate kinase: ackA1 (VspSTUT11_09350), ackA2 (VspSTUT11_44840).

## Reaction sequence 49 (genes listed for only part of it)
1) Phosphatidate <=> CDP-diacylglycerol. Reaction R01799.
2) CDP-diacylglycerol <=> Phosphatidylserine. CDP-diacylglycerol + L-Serine <=> CMP + Phosphatidylserine (R01800, EC 2.7.8.8). Catalysed by CDP-diacylglycerol---serine O-phosphatidyltransferase: VspSTUT11_01070.
3) Phosphatidylserine <=> Phosphatidylethanolamine. Phosphatidylserine <=> Phosphatidylethanolamine + CO2 (R02055, EC 4.1.1.65). Catalysed by phosphatidylserine decarboxylase: psd (VspSTUT11_01890).

## Reaction sequence 50 (genes listed for only part of it)
1) 5-(2-Hydroxyethyl)-4-methylthiazole <=> 4-Methyl-5-(2-phosphooxyethyl)thiazole. ATP + 5-(2-Hydroxyethyl)-4-methylthiazole <=> ADP + 4-Methyl-5-(2-phosphooxyethyl)thiazole (R04448, EC 2.7.1.50). Catalysed by hydroxyethylthiazole kinase: thiM (VspSTUT11_34670).
2) New starting compound: 4-Amino-5-hydroxymethyl-2-methylpyrimidine <=> 4-Amino-2-methyl-5-(phosphooxymethyl)pyrimidine. Reaction R03471.
3) 4-Amino-2-methyl-5-(phosphooxymethyl)pyrimidine <=> 4-Amino-5-hydroxymethyl-2-methylpyrimidine diphosphate. Reaction R04509.
4) 4-Amino-5-hydroxymethyl-2-methylpyrimidine diphosphate + 4-Methyl-5-(2-phosphooxyethyl)thiazole <=> Thiamin monophosphate. 4-Amino-5-hydroxymethyl-2-methylpyrimidine diphosphate + 4-Methyl-5-(2-phosphooxyethyl)thiazole <=> Diphosphate + Thiamin monophosphate (R03223, EC 2.5.1.3). Catalysed by thiamine-phosphate pyrophosphorylase: thiE_1, thiE_2.

## Reaction sequence 51
1) ADP <=> dADP. dADP + Thioredoxin disulfide + H2O <=> Thioredoxin + ADP (R02017, EC 1.17.4.1). Catalysed by ribonucleoside-diphosphate reductase beta chain: nrdB (VspSTUT11_10660).
2) dADP <=> dATP. ATP + dADP <=> ADP + dATP (R01137, EC 2.7.4.6). Catalysed by nucleoside-diphosphate kinase: ndk.
3) New starting compound: GDP <=> dGDP. dGDP + Thioredoxin disulfide + H2O <=> GDP + Thioredoxin (R02019, EC 1.17.4.1). Catalysed by ribonucleoside-diphosphate reductase beta chain: nrdB.
4) dGDP <=> dGTP. ATP + dGDP <=> ADP + dGTP (R01857, EC 2.7.4.6). Catalysed by nucleoside-diphosphate kinase: ndk.
5) New starting compound: CDP <=> dCDP. dCDP + Thioredoxin disulfide + H2O <=> Thioredoxin + CDP (R02024, EC 1.17.4.1). Catalysed by ribonucleoside-diphosphate reductase beta chain: nrdB.
6) dCDP <=> dCTP. ATP + dCDP <=> ADP + dCTP (R02326, EC 2.7.4.6). Catalysed by nucleoside-diphosphate kinase: ndk.
7) New starting compound: UDP <=> dUDP. dUDP + Thioredoxin disulfide + H2O <=> Thioredoxin + UDP (R02018, EC 1.17.4.1). Catalysed by ribonucleoside-diphosphate reductase beta chain: nrdB.
8) dUDP <=> dUTP. ATP + dUDP <=> ADP + dUTP (R02331, EC 2.7.4.6). Catalysed by nucleoside-diphosphate kinase: ndk.

## Reaction sequence 52 (genes listed for only part of it)
1) CO2 + D-Ribulose 1,5-bisphosphate <=> 3-Phospho-D-glycerate. Reaction R00024.
2) 3-Phospho-D-glycerate <=> 3-Phospho-D-glyceroyl phosphate. Reaction R01512 (pgk), as in step 7 of reaction sequence 6.
3) 3-Phospho-D-glyceroyl phosphate <=> D-Glyceraldehyde 3-phosphate. Reaction R01061 (VspSTUT11_08040), as in step 6 of reaction sequence 6.
4) D-Glyceraldehyde 3-phosphate <=> Glycerone phosphate. Reaction R01015 (tpiA), as in step 5 of reaction sequence 6.
5) D-Glyceraldehyde 3-phosphate + Glycerone phosphate <=> D-Fructose 1,6-bisphosphate. Reaction R01068 (VspSTUT11_03920), as in step 4 of reaction sequence 6.
6) D-Fructose 1,6-bisphosphate <=> D-Fructose 6-phosphate. Reaction R00762 (fbp), as in step 8 of reaction sequence 13.
7) D-Fructose 6-phosphate + D-Glyceraldehyde 3-phosphate <=> D-Erythrose 4-phosphate + D-Xylulose 5-phosphate. Reaction R01067.
8) D-Erythrose 4-phosphate + Glycerone phosphate <=> Sedoheptulose 1,7-bisphosphate. Sedoheptulose 1,7-bisphosphate <=> Glycerone phosphate + D-Erythrose 4-phosphate (R01829, EC 4.1.2.13). Catalysed by fructose-bisphosphate aldolase, class II: VspSTUT11_03920.
9) From the product of step 7: D-Erythrose 4-phosphate + D-Fructose 6-phosphate <=> Sedoheptulose 7-phosphate + D-Glyceraldehyde 3-phosphate. Sedoheptulose 7-phosphate + D-Glyceraldehyde 3-phosphate <=> D-Erythrose 4-phosphate + D-Fructose 6-phosphate (R08575, EC 2.2.1.2). Catalysed by transaldolase: tal (VspSTUT11_37940).
10) From the product of step 8: Sedoheptulose 1,7-bisphosphate <=> Sedoheptulose 7-phosphate. Reaction R01845.
11) Sedoheptulose 7-phosphate + D-Glyceraldehyde 3-phosphate <=> D-Ribose 5-phosphate + D-Xylulose 5-phosphate. Reaction R01641.
12) D-Ribose 5-phosphate <=> D-Ribulose 5-phosphate (R01056, EC 5.3.1.6). Catalysed by ribose 5-phosphate isomerase A: rpiA (VspSTUT11_03980).
13) From the product of step 11: D-Xylulose 5-phosphate <=> D-Ribulose 5-phosphate. Reaction R01529.
14) D-Ribulose 5-phosphate <=> D-Ribulose 1,5-bisphosphate. Reaction R01523.

## Reaction sequence 53 (genes listed for only part of it)
1) Malonyl-[acyl-carrier protein] <=> Malonyl-[acp] methyl ester. S-Adenosyl-L-methionine + Malonyl-[acyl-carrier protein] <=> S-Adenosyl-L-homocysteine + Malonyl-[acp] methyl ester (R09543, EC 2.1.1.197). Catalysed by malonyl-CoA O-methyltransferase: bioC (VspSTUT11_19250).
2) Malonyl-[acp] methyl ester <=> 3-Ketoglutaryl-[acp] methyl ester. Reaction R10115.
3) 3-Ketoglutaryl-[acp] methyl ester <=> 3-Hydroxyglutaryl-[acp] methyl ester. 3-Ketoglutaryl-[acp] methyl ester + NADPH + H+ <=> 3-Hydroxyglutaryl-[acp] methyl ester + NADP+ (R10116, EC 1.1.1.100). Catalysed by 3-oxoacyl-[acyl-carrier protein] reductase: fabG_1, fabG_2, fabG_3, VspSTUT11_45660.
4) 3-Hydroxyglutaryl-[acp] methyl ester <=> Enoylglutaryl-[acp] methyl ester. 3-Hydroxyglutaryl-[acp] methyl ester <=> Enoylglutaryl-[acp] methyl ester + H2O (R10117, EC 4.2.1.59). Catalysed by 3-hydroxyacyl-[acyl-carrier-protein] dehydratase: fabZ.
5) Enoylglutaryl-[acp] methyl ester <=> Glutaryl-[acp] methyl ester. Reaction R10118.
6) Glutaryl-[acp] methyl ester <=> 3-Ketopimeloyl-[acp] methyl ester. Reaction R10119.
7) 3-Ketopimeloyl-[acp] methyl ester <=> 3-Hydroxypimeloyl-[acp] methyl ester. 3-Ketopimeloyl-[acp] methyl ester + NADPH + H+ <=> 3-Hydroxypimeloyl-[acp] methyl ester + NADP+ (R10120, EC 1.1.1.100). Catalysed by 3-oxoacyl-[acyl-carrier protein] reductase: fabG_1, fabG_2, fabG_3, VspSTUT11_45660.
8) 3-Hydroxypimeloyl-[acp] methyl ester <=> Enoylpimeloyl-[acp] methyl ester. 3-Hydroxypimeloyl-[acp] methyl ester <=> Enoylpimeloyl-[acp] methyl ester + H2O (R10121, EC 4.2.1.59). Catalysed by 3-hydroxyacyl-[acyl-carrier-protein] dehydratase: fabZ.
9) Enoylpimeloyl-[acp] methyl ester <=> Pimeloyl-[acyl-carrier protein] methyl ester. Reaction R10122.
10) Pimeloyl-[acyl-carrier protein] methyl ester <=> Pimeloyl-[acyl-carrier protein]. Pimeloyl-[acyl-carrier protein] methyl ester + H2O <=> Pimeloyl-[acyl-carrier protein] + Methanol (R09725, EC 3.1.1.85). Catalysed by pimeloyl-[acyl-carrier protein] methyl ester esterase: bioH (VspSTUT11_28210).

## Reaction sequence 54 (genes listed for only part of it)
1) Glycine <=> L-Serine. Reaction R00945 (glyA1, glyA2_1, glyA2_2), as in step 4 of reaction sequence 19.
2) L-Serine <=> Hydroxypyruvate. L-Serine + Glyoxylate <=> Hydroxypyruvate + Glycine (R00588, EC 2.6.1.45). Catalysed by alanine-glyoxylate transaminase / serine-glyoxylate transaminase / serine-pyruvate transaminase: VspSTUT11_02870.
3) Hydroxypyruvate <=> D-Glycerate. Reaction R01388.
4) D-Glycerate <=> 2-Phospho-D-glycerate. Reaction R08572.
5) 2-Phospho-D-glycerate <=> Phosphoenolpyruvate. Reaction R00658 (eno, VspSTUT11_13010), as in step 9 of reaction sequence 6.
6) Phosphoenolpyruvate <=> Oxaloacetate. Orthophosphate + Oxaloacetate <=> H2O + Phosphoenolpyruvate + CO2 (R00345, EC 4.1.1.31). Catalysed by phosphoenolpyruvate carboxylase: ppc (VspSTUT11_02450).
7) Oxaloacetate <=> (S)-Malate. Reaction R00342 (mdh), as in step 7 of reaction sequence 23.
8) (S)-Malate <=> L-Malyl-CoA. Reaction R01256.
9) L-Malyl-CoA <=> Glyoxylate. Reaction R00473.
10) Glyoxylate <=> Glycine. Reaction R00588 (VspSTUT11_02870), as in step 2 of reaction sequence 54.

## Reaction sequence 55 (genes listed for only part of it)
1) UDP <=> dUDP. Reaction R02018 (nrdB), as in step 7 of reaction sequence 51.
2) dUDP <=> dUTP. Reaction R02331 (ndk), as in step 8 of reaction sequence 51.
3) dUTP <=> dUMP. Reaction R02100.
4) dUMP <=> dTMP. dUMP + 5,10-Methylenetetrahydrofolate <=> Dihydrofolate + dTMP (R02101, EC 2.1.1.45). Catalysed by thymidylate synthase: thyA (VspSTUT11_24890).
5) dTMP <=> dTDP. ATP + dTMP <=> ADP + dTDP (R02094, EC 2.7.4.9). Catalysed by dTMP kinase: tmk (VspSTUT11_09670).
6) dTDP <=> dTTP. ATP + dTDP <=> ADP + dTTP (R02093, EC 2.7.4.6). Catalysed by nucleoside-diphosphate kinase: ndk.

## Reaction sequence 56 (genes listed for only part of it)
1) AMP <=> IMP. Reaction R00181.
2) IMP <=> Inosine. IMP + H2O <=> Inosine + Orthophosphate (R01126, EC 3.1.3.5). Catalysed by 5'/3'-nucleotidase: surE (VspSTUT11_04320); 5'-nucleotidase / UDP-sugar diphosphatase: ushA (VspSTUT11_18500).
3) From the substrate of step 1: AMP <=> Adenosine. AMP + H2O <=> Adenosine + Orthophosphate (R00183, EC 3.1.3.5). Catalysed by 5'/3'-nucleotidase: surE; 5'-nucleotidase / UDP-sugar diphosphatase: ushA.
4) Adenosine <=> Inosine. Adenosine + H2O <=> Inosine + Ammonia (R01560, EC 3.5.4.4). Catalysed by adenosine deaminase: add (VspSTUT11_28540).
5) Inosine <=> Hypoxanthine. Inosine + Orthophosphate <=> Hypoxanthine + alpha-D-Ribose 1-phosphate (R01863, EC 2.4.2.1). Catalysed by purine-nucleoside phosphorylase: deoD1 (VspSTUT11_05550), deoD2 (VspSTUT11_36270).
6) Hypoxanthine <=> Xanthine. Reaction R01768 or R01769.
7) Xanthine <=> Urate. Reaction R02103 or R02107.

## Reaction sequence 57 (genes listed for only part of it)
1) Pyruvate <=> (R)-2-Methylmalate. Reaction R07399.
2) (R)-2-Methylmalate <=> 2-Methylmaleate. (R)-2-Methylmalate <=> 2-Methylmaleate + H2O (R03896, EC 4.2.1.35). Catalysed by 3-isopropylmalate/(R)-2-methylmalate dehydratase large subunit: leuC; 3-isopropylmalate/(R)-2-methylmalate dehydratase small subunit: leuD.
3) 2-Methylmaleate <=> D-erythro-3-Methylmalate. 2-Methylmaleate + H2O <=> D-erythro-3-Methylmalate (R03898, EC 4.2.1.35). Catalysed by 3-isopropylmalate/(R)-2-methylmalate dehydratase large subunit: leuC; 3-isopropylmalate/(R)-2-methylmalate dehydratase small subunit: leuD.

The pathway described above: Metabolic pathways - Vibrio sp. STUT-A11
KEGG pathway vib01100
